One subsystem of Carnobacterium_maltaromaticum_S42_bc37_testmultiplegenomes (TheMEMOLab/SalmonMicrobialGenomeAtlas_SMGA), a genome-scale metabolic model of Carnobacterium maltaromaticum: 16 reactions and 2 genes.
The model file names no subsystems; reactions are grouped by the subsystem or pathway that their identifiers have in BiGG, VMH, KEGG or MetaCyc, so a group may be only a fragment of its pathway.

reaction | equation | compartment | EC | gene rule | PMID
CTP 3 deoxy D manno octulosonate cytidylyltransferase | CTP + 3-Deoxy-D-manno-2-octulosonate → H+ + Diphosphate + CMP-3-deoxy-D-manno-octulosonate | cytosol | 2.7.7.38 | unknown gene | -
CMP 3 deoxy D manno oct 2 ulosonate lipid IVA 3 deoxy D manno oct 2 ulosonate transferase | CMP-3-deoxy-D-manno-octulosonate + 2,3,2'3'-Tetrakis(beta-hydroxymyristoyl)-D-glucosaminyl-1,6-beta-D-glucosamine 1,4'-bisphosphate → H+ + CMP + KDO-lipid IV(A) | cytosol | 2.4.99.12 | unknown gene | -
CMP 3 deoxy D manno oct 2 ulosonate KDO lipid IVA 3 deoxy D manno oct 2 ulosonate transferase | CMP-3-deoxy-D-manno-octulosonate + KDO-lipid IV(A) → H+ + CMP + KDO(2)-lipid IV(A) | cytosol | 2.4.99.13 | unknown gene | -
R05146 | KDO(2)-lipid IV(A) + Dodecanoyl-ACP (n-C12:0ACP) → ACP + KDO(2)-lipid IV(A) with laurate | cytosol | 2.3.1.-, 2.3.1.241 | unknown gene | -
R05075 | Myristoyl-ACP (n-C14:0ACP) + KDO(2)-lipid IV(A) with laurate → ACP + KDO(2)-lipid (A) | cytosol | 2.3.1.- | unknown gene | -
D glycero beta D manno heptose 7 phosphate aldose ketose isomerase | Sedoheptulose 7-phosphate → D-Glycero-D-manno-heptose 7-phosphate | cytosol | 5.3.1.28 | unknown gene | -
ATP D glycero beta D manno heptose 7 phosphate 1 phosphotransferase | ATP + D-Glycero-D-manno-heptose 7-phosphate → ADP + H+ + D-Glycero-D-manno-heptose 1,7-bisphosphate | cytosol | 2.7.1.167 | unknown gene | -
D glycero beta D manno heptose 1 7 bisphosphate 7 phosphohydrolase | H2O + D-Glycero-D-manno-heptose 1,7-bisphosphate → Phosphate + D-Glycero-D-manno-heptose 1-phosphate | cytosol | 3.1.3.82 | unknown gene | -
ATP D glycero beta D manno heptose 1 phosphate adenylyltransferase | ATP + D-Glycero-D-manno-heptose 1-phosphate → Diphosphate + ADP-D-glycero-D-manno-heptose | cytosol | 2.7.7.70 | unknown gene | -
ADP D glycero D manno heptose 6 epimerase | ADP-D-glycero-D-manno-heptose → ADP-L-glycero-D-manno-heptose | cytosol | 5.1.3.20 | unknown gene | -
3 Hydroxytetradecanoly acyl carrier protein UDP N acetyl glucosamine 3 O 3 hydroxytetradecanoyltransferase | H+ + UDP-N-acetyl-D-glucosamine + (R)-3-Hydroxytetradecanoyl-[acyl-carrier protein] → UDP-3-O-(3-hydroxytetradecanoyl)-N-acetylglucosamine + ACP | cytosol | 2.3.1.129 | Carnobacterium_maltaromaticum_S42_bc37__testmultiplegenomes.RAST.CDS.1745 or Carnobacterium_maltaromaticum_S42_bc37__testmultiplegenomes.RAST.CDS.2360 | -
UDP 3 O 3R 3 hydroxymyristoyl N acetylglucosamine amidohydrolase | H2O + UDP-3-O-(3-hydroxytetradecanoyl)-N-acetylglucosamine → Acetate + UDP-3-O-(3-hydroxytetradecanoyl)-D-glucosamine | cytosol | 3.5.1.108 | unknown gene | -
3R 3 hydroxymyristoyl acyl carrier protein UDP 3 O 3R 3 hydroxymyristoyl alpha D glucosamine N acetyltransferase | UDP-3-O-(3-hydroxytetradecanoyl)-D-glucosamine + (R)-3-Hydroxytetradecanoyl-[acyl-carrier protein] → UDP-2,3-bis(3-hydroxytetradecanoyl)glucosamine + ACP | cytosol | 2.3.1.191 | unknown gene | -
UDP 2 3 bis3R 3 hydroxymyristoyl alpha D glucosamine 2 3 bis3R 3 hydroxymyristoyl beta D glucosaminyl 1 phosphate phosphohydrolase | H2O + UDP-2,3-bis(3-hydroxytetradecanoyl)glucosamine → 2 H+ + UMP + 2,3-Bis(3-hydroxytetradecanoyl)-beta-D-glucosaminyl 1-phosphate | cytosol | 3.6.1.54 | unknown gene | -
UDP 2 3 bis3 hydroxytetradecanoylglucosamine 2 3 bis 3 hydroxytetradecanoyl alpha D glucosaminyl 1 phosphate 2 3 bis3 hydroxytetradecanoyl glucosaminyltransferase | UDP-2,3-bis(3-hydroxytetradecanoyl)glucosamine + 2,3-Bis(3-hydroxytetradecanoyl)-beta-D-glucosaminyl 1-phosphate → UDP + Lipid A Disaccharide | cytosol | 2.4.1.182 | unknown gene | -
ATP 2 3 2 3 tetrakis3 hydroxytetradecanoyl D glucosaminyl beta D 1 6 glucosaminyl alpha phosphate 4 O phosphotransferase | ATP + Lipid A Disaccharide → ADP + H+ + 2,3,2'3'-Tetrakis(beta-hydroxymyristoyl)-D-glucosaminyl-1,6-beta-D-glucosamine 1,4'-bisphosphate | cytosol | 2.7.1.130 | unknown gene | -

Subsystem: Lipopolysaccharide biosynthesis